Andres (Talon-Jost/SynCom): L-tryptophan degradation IV (via indole-3-lactate)
Organism: an organism or community that the file does not name
9 reactions and 5 genes.

1. L-Tryptophan:2-oxoglutarate aminotransferase (rxn00483_c0), EC 2.6.1.1, 2.6.1.57, 2.6.1.27
   2-Oxoglutarate + L-Tryptophan <=> L-Glutamate + Indolepyruvate  (cytosol)
   Genes: gnl_DSMZ_unitig_0_quiver_consensus_1770582_1769404 or gnl_DSMZ_unitig_0_quiver_consensus_2192522_2191335 or gnl_DSMZ_unitig_0_quiver_consensus_2870166_2871335 or gnl_DSMZ_unitig_0_quiver_consensus_5785634_5786785

2. 5-Hydroxy-L-tryptophan:2-oxoglutarate aminotransferase (rxn01947_c0), EC 2.6.1.1, 2.6.1.57, 2.6.1.27
   2-Oxoglutarate + 5-Hydroxy-L-tryptophan <=> L-Glutamate + 5-Hydroxyindolepyruvate  (cytosol)
   Genes: gnl_DSMZ_unitig_0_quiver_consensus_1770582_1769404 or gnl_DSMZ_unitig_0_quiver_consensus_2192522_2191335 or gnl_DSMZ_unitig_0_quiver_consensus_2870166_2871335 or gnl_DSMZ_unitig_0_quiver_consensus_5785634_5786785

3. Indolelactate:NAD+ oxidoreductase (rxn01447_c0), EC 1.1.1.110, 1.1.1.222
   NAD + Indolelactate <=> H+ + NADH + Indolepyruvate  (cytosol)
   Genes: gnl_DSMZ_unitig_0_quiver_consensus_5118263_5119129

4. Phenyllactate:NAD+ oxidoreductase (rxn00997_c0), EC 1.1.1.110, 1.1.1.222
   NAD + PLCT <=> H+ + NADH + Phenylpyruvate  (cytosol)
   Genes: gnl_DSMZ_unitig_0_quiver_consensus_5118263_5119129

5. Phenyllactate:NADP+ oxidoreductase (rxn00998_c0), EC 1.1.1.110, 1.1.1.222
   NADP + PLCT <=> H+ + NADPH + Phenylpyruvate  (cytosol)
   Genes: gnl_DSMZ_unitig_0_quiver_consensus_5118263_5119129

6. 4-hydroxyphenyllactate:NAD+ oxidoreductase (rxn02392_c0), EC 1.1.1.110, 1.1.1.222
   NAD + HPL <=> H+ + NADH + p-hydroxyphenylpyruvate  (cytosol)
   Genes: gnl_DSMZ_unitig_0_quiver_consensus_5118263_5119129

7. (R)-3-(4-hydroxyphenyl)lactate:NAD+ 2-oxidoreductase (rxn02393_c0), EC 1.1.1.110, 1.1.1.222
   NAD + (R)-3-(4-Hydroxyphenyl)lactate <=> H+ + NADH + p-hydroxyphenylpyruvate  (cytosol)
   Genes: gnl_DSMZ_unitig_0_quiver_consensus_5118263_5119129

8. 4-Hydroxyphenyllactate:NADP+ oxidoreductase (rxn02394_c0), EC 1.1.1.110, 1.1.1.222
   NADP + HPL <=> H+ + NADPH + p-hydroxyphenylpyruvate  (cytosol)
   Genes: gnl_DSMZ_unitig_0_quiver_consensus_5118263_5119129

9. (R)-3-(4-hydroxyphenyl)lactate:NADP+ 2-oxidoreductase (rxn02395_c0), EC 1.1.1.110, 1.1.1.222
   NADP + (R)-3-(4-Hydroxyphenyl)lactate <=> H+ + NADPH + p-hydroxyphenylpyruvate  (cytosol)
   Genes: gnl_DSMZ_unitig_0_quiver_consensus_5118263_5119129

Genes: gnl_DSMZ_unitig_0_quiver_consensus_1770582_1769404, gnl_DSMZ_unitig_0_quiver_consensus_2192522_2191335, gnl_DSMZ_unitig_0_quiver_consensus_2870166_2871335, gnl_DSMZ_unitig_0_quiver_consensus_5785634_5786785, gnl_DSMZ_unitig_0_quiver_consensus_5118263_5119129